Exchange and demand reactions in an organism or community that the file does not name
Subsystem of E. coli iJR904 (bioasp/meneco-pp), a genome-scale metabolic model of an organism or community that the file does not name. It holds 93 reactions.

Boundary reactions, cytosol, leaves the system: (2R,4S)-2-methyl-2,3,3,4-tetrahydroxytetrahydrofuran.

Boundary reactions, extraorganism, both ways: 1,4-alpha-D-glucan; 2',3'-Cyclic AMP; 2',3'-Cyclic CMP; 2,3-diaminopropionate; 3,4-Dihydroxyphenylacetaldehyde; 3 AMP C10H12N5O7P; Guanosine 3 phosphate C10H12N5O8P; 3-Hydroxypropanoate; 3-(3-hydroxy-phenyl)propionate; 3 UMP C9H11N2O9P; 5-Methylthio-D-ribose; L-alanine-D-glutamate; L-alanine-L-glutamate; N-Acetyl-D-galactosamine 1-phosphate; N-Acetyl-D-glucosamine 1-phosphate; O-Acetyl-L-serine; ala-B; ala-D; ala-L; all-D; N-Acetyl-D-glucosamine(anhydrous)N-Acetylmuramic acid; Core oligosaccharide lipid A; Core oligosaccharide lipid A diphosphate; Coprogen; crn-D; Cu+; Hydrogen cyanide; cys-D; Decanoate (n-C10:0); DCMP C9H12N3O7P; Dihydroxyacetone; DUMP C9H11N2O8P; (enterobacterial common antigen)x4 core oligosaccharide lipid A; Phosphoethanolamine KDO(2)-lipid (A); Enterochelin; Fe(III)hydroxamate; fe3hox-un; feoxam-un; fuc-L; Sn-Glycero-3-phosphocholine; Sn-Glycero-3-phosphoethanolamine; Glycerophosphoglycerol; Sn-Glycero-3-phospho-1-inositol; gal-bD; galct-D; glc-D; D-Glucuronate 1-phosphate; gln-L; D-Glyceraldehyde; (R)-Glycerate; Glycerol 2-phosphate; Hepta-acylated core oligosaccharide lipid A (E. coli); Hepta-acylated KDO(2)-lipid (A); his-L; idon-L; IMP C10H11N4O8P; KDO(2)-lipid IV(A); lac-L; leu-L; KDO(2)-lipid (A); lys-L; mal-D; Maltopentaose; met-L; metsox-S-L; Myo-Inositol hexakisphosphate; (O16 antigen)x4 core oligosaccharide lipid A; Phenylacetaldehyde; Psicoselysine; pser-L; Quinate; Alpha-D-Ribose 5-phosphate; Rifampin; ser-D; ser-L; Selenite; Sulfur dioxide; tartr-L; Thiocyanate; L-Threonine O-3-phosphate; trp-L; Tetracycline; tyr-L; Phosphotyrosine; UDP-N-acetyl-D-glucosamine; UDP-N-acetyl-D-galactosamine; UDPglucose; UDPgalactose; UDP-D-glucuronate; val-L; Xanthosine 5'-phosphate; xyl-D.